Francisella tularensis subsp. novicida U112 SEED model (ModelSEED/ProjectNotebooks): Purine conversions
Organism: Francisella tularensis subsp. novicida U112
18 reactions and 12 genes.

1. dGTP triphosphohydrolase (rxn01352), EC 3.1.5.1
   H2O + dGTP ⇌ H+ + Deoxyguanosine + Triphosphate  (cytosol)
   Genes: peg.579 or peg.623

2. ATP:AMP phosphotransferase (rxn01127), EC 2.7.4.3
   ATP + dAMP ⇌ ADP + dADP  (cytosol)
   Genes: peg.1129

3. Deoxyadenosine aminohydrolase (rxn01858), EC 3.5.4.4
   H2O + H+ + Deoxyadenosine → NH3 + Deoxyinosine  (cytosol)
   Genes: peg.687

4. Deoxyinosine:orthophosphate ribosyltransferase (rxn01985), EC 2.4.2.1
   Phosphate + H+ + Deoxyinosine ⇌ HYXN + deoxyribose-1-phosphate  (cytosol)
   Genes: peg.660

5. inosine:orthophosphate ribosyltransferase (rxn01358), EC 2.4.2.1
   Phosphate + H+ + Inosine ⇌ HYXN + Ribose 1-phosphate  (cytosol)
   Genes: peg.660

6. IMP:pyrophosphate phosphoribosyltransferase (rxn00836), EC 2.4.2.8
   PRPP + HYXN → PPi + IMP  (cytosol)
   Genes: peg.177

7. IMP:L-aspartate ligase (GDP-forming) (rxn00838), EC 6.3.4.4
   GTP + L-Aspartate + IMP → Phosphate + GDP + 2 H+ + Adenylosuccinate  (cytosol)
   Genes: peg.176

8. N6-(1,2-Dicarboxyethyl)AMP AMP-lyase (rxn00800), EC 4.3.2.2
   Adenylosuccinate ⇌ AMP + Fumarate  (cytosol)
   Genes: peg.1663

9. IMP:NAD+ oxidoreductase (rxn00834), EC 1.1.1.205
   H2O + NAD + IMP ⇌ NADH + H+ + XMP  (cytosol)
   Genes: peg.652

10. Xanthosine-5'-phosphate:L-glutamine amido-ligase (AMP-forming) (rxn00917), EC 6.3.5.2
   H2O + ATP + L-Glutamine + XMP → PPi + AMP + L-Glutamate + H+ + GMP  (cytosol)
   Genes: peg.886

11. Adenosine:orthophosphate ribosyltransferase (rxn01138), EC 2.4.2.1
   Phosphate + H+ + Adenosine ⇌ Adenine + Ribose 1-phosphate  (cytosol)
   Genes: peg.660

12. AMP:pyrophosphate phosphoribosyltransferase (rxn00139), EC 2.4.2.7
   PRPP + Adenine → PPi + AMP  (cytosol)
   Genes: peg.1603

13. Xanthosine:orthophosphate ribosyltransferase (rxn01649), EC 2.4.2.1
   Phosphate + H+ + Xanthosine ⇌ XAN + Ribose 1-phosphate  (cytosol)
   Genes: peg.660

14. guanosine:orthophosphate ribosyltransferase (rxn01548), EC 2.4.2.1
   Phosphate + H+ + Guanosine ⇌ Guanine + Ribose 1-phosphate  (cytosol)
   Genes: peg.660

15. GMP:pyrophosphate phosphoribosyltransferase (rxn00915), EC 2.4.2.7
   PRPP + Guanine → PPi + GMP  (cytosol)
   Genes: peg.177

16. Adenosine aminohydrolase (rxn01137), EC 3.5.4.4
   H2O + H+ + Adenosine → NH3 + Inosine  (cytosol)
   Genes: peg.687

17. ATP:AMP phosphotransferase (rxn00097), EC 2.7.4.3
   ATP + AMP ⇌ 2 ADP  (cytosol)
   Genes: peg.1129

18. ATP:nucleoside-diphosphate phosphatransferase (rxn00237), EC 2.7.4.6
   ATP + GDP ⇌ ADP + GTP  (cytosol)
   Genes: peg.274

Genes: peg.176, peg.660, peg.886, peg.1663, peg.579, peg.623, peg.1129, peg.687, peg.652, peg.177, peg.274, peg.1603